Lactobacillus delbrueckii subsp. bulgaricus strain Lb1-WT (Tjmoutinho/Lactobacillus), a genome-scale metabolic model of Lactobacillus delbrueckii subsp. bulgaricus: subsystems with one or two reactions
The model file names no subsystems; reactions are grouped by the subsystem or pathway that their identifiers have in BiGG, VMH, KEGG or MetaCyc, so a group may be only a fragment of its pathway.

1. trans-2-Methyl-5-isopropylhexa-2,5-dienal dehydrogenase, EC 1.2.1.-
   H2O + NAD + trans-2-Methyl-5-isopropylhexa-2,5-dienal <-> NADH + 2 H+ + trans-2-Methyl-5-isopropylhexa-2,5-dienoic acid  (cytosol)
   Genes: 1585_._17_._peg_._547
2. cis-2-Methyl-5-isopropylhexa-2,5-dienal dehydrogenase, EC 1.2.1.-
   H2O + NAD + cis-2-Methyl-5-isopropylhexa-2,5-dienal <-> NADH + 2 H+ + cis-2-Methyl-5-isopropylhexa-2,5-dienoic acid  (cytosol)
   Genes: 1585_._17_._peg_._547
Subsystem: Limonene and pinene degradation

1. S-ribosylhomocysteine lyase, EC 4.4.1.21
   S-Ribosylhomocysteine -> Homocysteine + 4-5-dihydroxy-2-3-pentanedione  (cytosol)
   Genes: 1585_._17_._peg_._1105 or 1585_._17_._peg_._571
Subsystem: S-adenosyl-L-methionine cycle I

1. ATP:D-fructose-6-phosphate 1-phosphotransferase, EC 2.7.1.11
   ATP + D-fructose-6-phosphate <-> ADP + H+ + D-fructose-1,6-bisphosphate  (cytosol)
   Genes: (1585_._17_._peg_._1012 or 1585_._17_._peg_._698) or (1585_._17_._peg_._347 or 1585_._17_._peg_._348 or 1585_._17_._peg_._383 or 1585_._17_._peg_._384)
2. D-fructose-1,6-bisphosphate D-glyceraldehyde-3-phosphate-lyase (glycerone-phosphate-forming), EC 4.1.2.13
   D-fructose-1,6-bisphosphate <-> Glycerone-phosphate + Glyceraldehyde3-phosphate  (cytosol)
   Genes: 1585_._17_._peg_._944
Subsystem: Methane metabolism

1. Spermidine:putrescine 4-aminobutyltransferase (propane-1,3-diamine-forming), EC 2.5.1.44, 2.5.1.45
   Putrescine + Spermidine <-> 1,3-Propanediamine + Homospermidine  (cytosol)
   Genes: 1585_._17_._peg_._471
Subsystem: homospermidine biosynthesis

1. diphosphate phosphohydrolase, EC 3.6.1.1
   H2O + PPi -> 2 Phosphate + H+  (cytosol)
   Genes: 1585_._17_._peg_._753
Subsystem: (aminomethyl)phosphonate degradation

1. Putrescine:putrescine 4-aminobutyltransferase (ammonia-forming), EC 2.5.1.44
   2 Putrescine <-> NH3 + Homospermidine  (cytosol)
   Genes: 1585_._17_._peg_._471
Subsystem: Tropane, piperidine and pyridine alkaloid biosynthesis

1. N-Acetyl-beta-alanine amidohydrolase, EC 3.5.1.21
   H2O + N-Acetyl-beta-alanine <-> Acetate + beta-Alanine  (cytosol)
   Genes: 1585_._17_._peg_._116
2. beta-alanyl-CoA ammonia-lyase (acryloyl-CoA-forming), EC 4.3.1.6
   beta-Alanyl-CoA <-> NH3 + Acrylyl-CoA  (cytosol)
   Genes: 1585_._17_._peg_._1040 or 1585_._17_._peg_._1041
Subsystem: beta-Alanine metabolism

1. CTP:ethanolamine-phosphate cytidylyltransferase, EC 2.7.7.14
   CTP + Ciliatine <-> PPi + H+ + CMPciliatine  (cytosol)
   Genes: 1585_._17_._peg_._1306
Subsystem: Phosphonate and phosphinate metabolism

1. ATP:shikimate 3-phosphotransferase, EC 2.7.1.71
   ATP + Shikimate <-> ADP + H+ + 3-phosphoshikimate  (cytosol)
   Genes: 1585_._17_._peg_._937
2. Shikimate:NADP+ 3-oxidoreductase, EC 1.1.1.25, 1.1.1.282
   NADP + Shikimate <-> NADPH + H+ + 3-Dehydroshikimate  (cytosol)
   Genes: 1585_._17_._peg_._1912
Subsystem: Phenylalanine, tyrosine and tryptophan biosynthesis

1. galactarate hydro-lyase (5-dehydro-4-deoxy-D-glucarate-forming), EC 4.2.1.42
   D-Mucic acid -> H2O + 5-Dehydro-4-deoxy-D-glucarate  (cytosol)
   Genes: 1585_._17_._peg_._299
2. rxn07493, EC 2.7.7.-, 2.7.7.69
   Phosphate + H+ + GDP-L-galactose <-> GDP + L-Galactose 1-phosphate  (cytosol)
   Genes: 1585_._17_._peg_._610
Subsystem: Ascorbate and aldarate metabolism

1. ATP:acetate phosphotransferase, EC 2.7.2.1, 2.7.2.15
   ATP + Acetate <-> ADP + Acetylphosphate  (cytosol)
   Genes: 1585_._17_._peg_._1745
2. acetyl-CoA:phosphate acetyltransferase, EC 2.3.1.8
   Phosphate + Acetyl-CoA <-> CoA + Acetylphosphate  (cytosol)
   Genes: 1585_._17_._peg_._1700
Subsystem: Taurine and hypotaurine metabolism

1. N-(D-1-carboxyethyl)-beta-alanine:NAD+ oxidoreductase (beta-alanine-forming), EC 1.5.1.26
   H2O + NAD + beta-Alanopine <-> NADH + Pyruvate + H+ + beta-Alanine  (cytosol)
   Genes: 1585_._17_._peg_._1850
Subsystem: pyruvate fermentation to opines

1. acetaldehyde:NAD+ oxidoreductase (CoA-acetylating), EC 1.2.1.10
   NAD + CoA + Acetaldehyde <-> NADH + Acetyl-CoA + H+  (cytosol)
   Genes: 1585_._17_._peg_._1088 or 1585_._17_._peg_._1089 or 1585_._17_._peg_._1090 or 1585_._17_._peg_._1172
2. L-phenylalanine carboxy-lyase (phenylethylamine-forming), EC 4.1.1.28, 4.1.1.53
   L-Phenylalanine + H+ -> CO2 + Phenethylamine  (cytosol)
   Genes: 1585_._17_._peg_._1567
Subsystem: Phenylalanine metabolism

1. Acetyl-CoA:acetyl-CoA C-acetyltransferase, EC 2.3.1.9
   2 Acetyl-CoA <-> CoA + Acetoacetyl-CoA  (cytosol)
   Genes: 1585_._17_._peg_._1057 or 1585_._17_._peg_._1057
2. primary_alcohol:NAD+ oxidoreductase, EC 1.1.1.1, 1.1.1.71
   NAD + 1-Alcohol <-> NADH + H+ + RCHO  (cytosol)
   Genes: 1585_._17_._peg_._1088 or 1585_._17_._peg_._1089 or 1585_._17_._peg_._1090 or 1585_._17_._peg_._1172
Subsystem: Fatty Acid Degradation

1. UDP-N-acetyl-D-mannosamine:N-acetyl-beta-D-glucosaminyldiphosphoundecaprenol beta-1,4-N-acetylmannosaminyltransferase, EC 2.4.1.187
   UDP-N-acetyl-D-mannosamine + Undecaprenyl diphospho N-acetyl-glucosamine <-> UDP + N-Acetyl-beta-D-mannosaminyl-1,4-N-acetyl-D- glucosaminyldiphosphoundecaprenol  (cytosol)
   Genes: 1585_._17_._peg_._1524
Subsystem: poly(ribitol phosphate) wall teichoic acid biosynthesis I (B. subtilis)

1. rxn07312, EC 2.1.1.41
   S-Adenosyl-L-methionine + Cycloartenol <-> S-Adenosyl-homocysteine + H+ + 24-Methylenecycloartanol  (cytosol)
   Genes: 1585_._17_._peg_._1849
2. S-Adenosyl-L-methionine:zymosterol C-methyltransferase, EC 2.1.1.41
   S-Adenosyl-L-methionine + Zymosterol <-> S-Adenosyl-homocysteine + H+ + Fecosterol  (cytosol)
   Genes: 1585_._17_._peg_._1849
Subsystem: Steroid biosynthesis

1. sucrose:sucrose 1'-beta-D-fructosyltransferase, EC 2.4.1.99
   2 Sucrose <-> D-Glucose + 1F-beta-D-Fructosylsucrose  (cytosol)
   Genes: 1585_._17_._peg_._1
Subsystem: fructan biosynthesis

1. glycerol transport in/out via diffusion reversible
   Glycerol [cytosol] <-> Glycerol [extracellular]
   Genes: 1585_._17_._peg_._970
Subsystem: glycerol degradation I

1. ATP:3'-dephospho-CoA 5-triphosphoribosyltransferase, EC 2.4.2.52, 2.7.8.25
   ATP + Dephospho-CoA <-> Adenine + 2'-(5''-triphosphoribosyl)-3'-dephospho-CoA  (cytosol)
   Genes: 1585_._17_._peg_._1763
Subsystem: citrate lyase activation

1. rxn03762, EC 2.5.1.66
   L-Arginine + Glyceraldehyde3-phosphate <-> Phosphate + H+ + L-N2-(2-Carboxyethyl)arginine  (cytosol)
   Genes: 1585_._17_._peg_._1434
Subsystem: Clavulanic acid biosynthesis

1. ATP:riboflavin 5'-phosphotransferase, EC 2.7.1.26
   ATP + Riboflavin <-> ADP + FMN + H+  (cytosol)
   Genes: 1585_._17_._peg_._575 and 1585_._17_._peg_._575
2. ATP:FMN adenylyltransferase, EC 2.7.7.2
   ATP + FMN -> PPi + FAD  (cytosol)
   Genes: 1585_._17_._peg_._575 and 1585_._17_._peg_._575
Subsystem: Riboflavin metabolism

1. Sedoheptulose 1,7-bisphosphate D-glyceraldehyde-3-phosphate-lyase, EC 4.1.2.-, 4.1.2.13
   Sedoheptulose 1,7-bisphosphate <-> Glycerone-phosphate + D-Erythrose4-phosphate  (cytosol)
   Genes: 1585_._17_._peg_._944
2. D-fructose-6-phosphate D-erythrose-4-phosphate-lyase (adding phosphate; acetyl-phosphate-forming), EC 4.1.2.22
   Phosphate + D-fructose-6-phosphate -> H2O + Acetylphosphate + D-Erythrose4-phosphate  (cytosol)
   Genes: 1585_._17_._peg_._1599
Subsystem: Carbon fixation in photosynthetic organisms

1. acetyl-CoA:acetoacetyl-CoA C-acetyltransferase (thioester-hydrolysing, carboxymethyl-forming), EC 2.3.3.10, 4.1.3.5
   H2O + Acetyl-CoA + Acetoacetyl-CoA -> CoA + H+ + HMG-CoA  (cytosol)
   Genes: 1585_._17_._peg_._1059
Subsystem: Synthesis and degradation of ketone bodies

1. rxn07261, EC 2.7.8.1
   CMP + 2 H+ + Plasmenylethanolamine <-> CDPethanolamine + 1-Alkenyl-2-acylglycerol  (cytosol)
   Genes: 1585_._17_._peg_._1800
2. CDPethanolamine:1-alkyl-2-acylglycerol ethanolaminephosphotransferase, EC 2.7.8.1
   CDPethanolamine + 1-Alkyl-2-acylglycerol <-> CMP + 2 H+ + 1-Alkyl-2-acylglycerophosphoethanolamine  (cytosol)
   Genes: 1585_._17_._peg_._1800
Subsystem: Ether lipid metabolism

1. UDP galactose:undecaprenyl-phosphate galactose phosphotransferase, EC 2.7.8.6
   UDP-galactose + Undecaprenylphosphate <-> UMP + alpha-D-Galactosyl-diphosphoundecaprenol  (cytosol)
   Genes: 1585_._17_._peg_._1144 or 1585_._17_._peg_._781
Subsystem: succinoglycan biosynthesis

1. GTP 7,8-8,9-dihydrolase, EC 3.5.4.16
   H2O + GTP -> Formate + H+ + 7,8-Dihydroneopterin 3'-triphosphate  (cytosol)
   Genes: 1585_._17_._peg_._78
2. 1,4-dihydroxy-2-naphthoate octaprenyltransferase, EC 2.5.1.74
   1-4-Dihydroxy-2-naphthoate + Farnesylfarnesylgeraniol -> CO2 + PPi + 2-Demethylmenaquinol 8  (cytosol)
Subsystem: superpathway of chorismate metabolism

1. rxn03921, EC 1.2.1.-
   H2O + NAD + 1-Hydroxy-2-naphthaldehyde <-> NADH + 2 H+ + 1-Hydroxy-2-naphthoate  (cytosol)
   Genes: 1585_._17_._peg_._547
2. 2-formylbenzoate:NAD+ oxidoreductase, EC 1.2.1.78
   H2O + NAD + o-Formylbenzoic acid <-> NADH + 2 H+ + Phthalate  (cytosol)
   Genes: 1585_._17_._peg_._547
Subsystem: Polycyclic aromatic hydrocarbon degradation

1. 6-Amino-2-oxohexanoate cyclation
   2-Oxo-6-aminocaproate -> H2O + H+ + delta1-Piperideine-2-carboxylate  (cytosol)
Subsystem: Lysine degradation

1. S-Adenosyl-L-methionine:5,7,4'-trihydroxyflavone 4'-O-methyltransferase, EC 2.1.1.75
   S-Adenosyl-L-methionine + Apigenin <-> S-Adenosyl-homocysteine + H+ + Acacetin  (cytosol)
   Genes: 1585_._17_._peg_._1975
Subsystem: Flavone and flavonol biosynthesis

1. (R)-Acetoin racemase, EC 5.1.2.4
   ACTN <-> (S)-Acetoin  (cytosol)
   Genes: 1585_._17_._peg_._1595
Subsystem: Butanoate metabolism

1. Farnesyl diphosphate:Isopentenyl diphosphate farnesyl cistransferase, EC 2.5.1.-
   Isopentenyldiphosphate + Farnesyldiphosphate -> PPi + H+ + trans,trans,cis-Geranylgeranyl diphosphate  (cytosol)
   Genes: 1585_._17_._peg_._554
Subsystem: rubber biosynthesis

1. nitrite:NADP+ oxidoreductase, EC 1.7.1.2, 1.7.1.3
   H2O + NADP + Nitrite <-> NADPH + H+ + Nitrate  (cytosol)
   Genes: 1585_._17_._peg_._34
Subsystem: Nitrogen metabolism

1. dimethylallyl-diphosphate:leachianone-G 2''-dimethylallyltransferase, EC 2.5.1.71
   DMAPP + Leachianone G <-> PPi + H+ + Sophoraflavanone G  (cytosol)
   Genes: 1585_._17_._peg_._767
Subsystem: sophoraflavanone G biosynthesis

1. rxn11040, EC 1.1.1.343, 1.1.1.44
   NAD + 6-Phospho-D-gluconate <-> NADH + CO2 + D-Ribulose5-phosphate  (cytosol)
   Genes: 1585_._17_._peg_._365 or 1585_._17_._peg_._366
Subsystem: heterolactic fermentation

1. F(1)-ATPase, EC 3.6.3.14, 7.1.2.2
   ADP [cytosol] + Phosphate [cytosol] + 4 H+ [extracellular] <-> H2O [cytosol] + ATP [cytosol] + 3 H+ [cytosol]
   Genes: 1585_._17_._peg_._1767 and 1585_._17_._peg_._1768 and 1585_._17_._peg_._1769 and 1585_._17_._peg_._1770 and 1585_._17_._peg_._1771
Subsystem: ATP biosynthesis

1. alanine racemase, EC 5.1.1.1
   L-Alanine <-> D-Alanine  (cytosol)
   Genes: 1585_._17_._peg_._1439 or 1585_._17_._peg_._816
2. D-AlanineD-Alanine ligase (ADP-forming), EC 6.3.2.4
   ATP + 2 D-Alanine -> ADP + Phosphate + H+ + Ala-Ala  (cytosol)
Subsystem: D-Alanine metabolism

1. (S)-malate hydro-lyase (fumarate-forming), EC 4.2.1.2
   L-Malate <-> H2O + Fumarate  (cytosol)
   Genes: 1585_._17_._peg_._855
Subsystem: Citrate cycle (TCA cycle)

1. CTP:3-deoxy-D-manno-octulosonate cytidylyltransferase, EC 2.7.7.38
   CTP + KDO -> PPi + H+ + CMP-KDO  (cytosol)
   Genes: 1585_._17_._peg_._555
Subsystem: Lipopolysaccharide biosynthesis

1. D-lactate dehydrogenase, EC 1.1.-.-, 1.1.2.4, 1.1.5.-
   D-Lactate + Ubiquinone-8 -> Pyruvate + Ubiquinol-8  (cytosol)
   Genes: 1585_._17_._peg_._1099 or 1585_._17_._peg_._793 or 1585_._17_._peg_._878
Subsystem: superpathway of methylglyoxal degradation

1. 3-Ketolactose galactohydrolase, EC 3.2.1.23
   H2O + 3-Ketolactose <-> beta-D-Glucose + 3-Keto-beta-D-galactose  (cytosol)
   Genes: 1585_._17_._peg_._1390
Subsystem: lactose degradation II

1. violaxanthin-neoxanthin isomerase (epoxide-opening), EC 5.3.99.9
   Violaxanthin <-> Neoxanthin  (cytosol)
   Genes: 1585_._17_._peg_._1118 or 1585_._17_._peg_._672 or 1585_._17_._peg_._84
2. violaxanthin-neoxanthin isomerase (epoxide-opening), EC 5.3.99.9
   9'-cis-Neoxanthin <-> 9-cis-Violaxanthin  (cytosol)
   Genes: 1585_._17_._peg_._1118 or 1585_._17_._peg_._672 or 1585_._17_._peg_._84
Subsystem: Carotenoid biosynthesis

1. (Z)-phenylacetaldehyde-oxime hydro-lyase, EC 4.99.1.7
   (Z)-Phenylacetaldehyde oxime <-> H2O + Benzyl cyanide  (cytosol)
   Genes: 1585_._17_._peg_._1439
Subsystem: Cyanoamino acid metabolism

1. Trichloroethanol:NAD+ oxidoreductase, EC 1.1.1.1
   NADH + H+ + Chloral hydrate <-> H2O + NAD + Trichloroethanol  (cytosol)
   Genes: 1585_._17_._peg_._1088 or 1585_._17_._peg_._1089 or 1585_._17_._peg_._1090 or 1585_._17_._peg_._1172
Subsystem: Metabolism of xenobiotics by cytochrome P450

1. ATP:glycerol 3-phosphotransferase, EC 2.7.1.30
   ATP + Glycerol <-> ADP + H+ + Glycerol-3-phosphate  (cytosol)
   Genes: 1585_._17_._peg_._867
2. Glycerol:NAD+ oxidoreductase, EC 1.1.1.-, 1.1.1.1, 1.1.1.21
   NAD + Glycerol <-> NADH + H+ + D-Glyceraldehyde  (cytosol)
   Genes: 1585_._17_._peg_._1088 or 1585_._17_._peg_._1089 or 1585_._17_._peg_._1090 or 1585_._17_._peg_._1172
Subsystem: Glycerolipid metabolism

1. CMP-N-acetylneuraminate:alpha-N-acetylneuraminyl-2,3-beta-D-galactoside alpha-2,8-N-acetylneuraminyltransferase, EC 2.4.99.8
   CMP-N-acetylneuraminate + GM3 <-> CMP + H+ + GD3  (cytosol)
   Genes: 1585_._17_._peg_._482
2. D-Galactosyl-N-acetyl-D-galactosaminyl-(N-acetylneuraminyl)-D- galactosyl-D-glucosylceramide galactohydrolase, EC 3.2.1.23
   H2O + GM1 <-> Galactose + GM2  (cytosol)
   Genes: 1585_._17_._peg_._1390
Subsystem: Glycosphingolipid biosynthesis - ganglio series

1. S-methylmethionine homocysteine transmethylase, EC 2.1.1.10
   Homocysteine + S-Methyl-L-methionine <-> 2 L-Methionine + H+  (cytosol)
   Genes: 1585_._17_._peg_._10 or 1585_._17_._peg_._60
Subsystem: L-methionine salvage from L-homocysteine

1. 2-Isopentenyl-diphosphate:ATP delta2-isopentenyltransferase, EC 2.5.1.-, 2.5.1.112
   ATP + DMAPP <-> PPi + H+ + Isopentenyl-ATP  (cytosol)
   Genes: 1585_._17_._peg_._76
2. 2-Isopentenyl-diphosphate:ADP delta2-isopentenyltransferase, EC 2.5.1.-, 2.5.1.112
   ADP + DMAPP <-> PPi + H+ + Isopentenyl-ADP  (cytosol)
   Genes: 1585_._17_._peg_._76
Subsystem: Zeatin biosynthesis

1. rxn04658, EC 1.2.1.-
   NADPH + H+ + N2-Acetyl-L-aminoadipyl-delta-phosphate -> NADP + Phosphate + N2-Acetyl-L-aminoadipate semialdehyde  (cytosol)
   Genes: 1585_._17_._peg_._547
Subsystem: L-lysine biosynthesis V

1. 5-fluorouridine monophosphate:diphosphate phospho-alpha-D-ribosyl-transferase, EC 2.4.2.10
   PRPP + 5-FU <-> PPi + 5-Fluorouridine monophosphate  (cytosol)
   Genes: 1585_._17_._peg_._464
2. 5'-deoxy-5-fluorocytidine aminohydrolase, EC 3.5.4.5
   H2O + H+ + 5'-Deoxy-5-fluorocytidine <-> NH3 + Doxifluridine  (cytosol)
   Genes: 1585_._17_._peg_._479
Subsystem: Drug metabolism - other enzymes

1. methyloxaloacetate carboxy-lyase (2-oxobutanoate-forming), EC 4.1.1.3
   CO2 + 2-Oxobutyrate <-> H+ + Methyloxaloacetate  (cytosol)
   Genes: 1585_._17_._peg_._756
Subsystem: C5-Branched dibasic acid metabolism

1. ATP:Sedoheptulose 7-phosphate 1-phosphotransferase, EC 2.7.1.11
   ATP + Sedoheptulose7-phosphate <-> ADP + H+ + Sedoheptulose 1,7-bisphosphate  (cytosol)
   Genes: (1585_._17_._peg_._1012 or 1585_._17_._peg_._698) or (1585_._17_._peg_._347 or 1585_._17_._peg_._348 or 1585_._17_._peg_._383 or 1585_._17_._peg_._384)
Subsystem: sedoheptulose bisphosphate bypass

1. D-glucose-6-phosphate:NADP+ 1-oxidoreductase, EC 1.1.1.363, 1.1.1.49
   NADP + D-glucose-6-phosphate <-> NADPH + H+ + 6-phospho-D-glucono-1-5-lactone  (cytosol)
   Genes: 1585_._17_._peg_._1265
Subsystem: pentose phosphate pathway (oxidative branch) I

1. 4-oxalocrotonate tautomerase, EC 5.3.2.-, 5.3.2.6
   2-Hydroxymuconate -> 4-Oxalocrotonate  (cytosol)
   Genes: 1585_._17_._peg_._214
2. 4-hydroxybenzoate,NADH:oxygen oxidoreductase (1-hydroxylating, decarboxylating), EC 1.14.13.64
   H2O + NAD + CO2 + Quinol -> NADH + O2 + 2 H+ + 4-Hydroxybenzoate  (cytosol)
Subsystem: Benzoate degradation

1. S-adenosyl-L-methionine:S-adenosyl-L-methionine 3-amino-3-carboxypropyltransferase, EC 2.5.1.43
   3 S-Adenosyl-L-methionine <-> 4 H+ + 3 5-Methylthioadenosine + Nicotianamine  (cytosol)
   Genes: 1585_._17_._peg_._1976
Subsystem: 2'-deoxymugineic acid phytosiderophore biosynthesis

1. 4-methyl-2-oxopentanoate:NAD+ oxidoreductase (CoA-mehtylpropanoylating), EC 1.2.1.25
   NAD + CoA + 4MOP -> NADH + CO2 + Isovaleryl-CoA  (cytosol)
Subsystem: L-leucine degradation I

1. UDPglucose:D-glucose-6-phosphate 1-alpha-D-glucosyltransferase, EC 2.4.1.15
   UDP + Trehalose 6-phosphate -> UDP-glucose + D-glucose-6-phosphate  (cytosol)
Subsystem: trehalose biosynthesis I

1. (S)-3-methyl-2-oxopentanoate:NAD+ 2-oxidoreductase (CoA-methylbutanoylating), EC 1.2.1.-, 1.2.1.25
   NAD + CoA + 3MOP -> NADH + CO2 + 2-Methylbutyryl-CoA  (cytosol)
Subsystem: L-isoleucine degradation I

1. S-adenosyl-L-methionine:N,N-dimethylglycine N-methyltransferase, EC 2.1.1.-, 2.1.1.157, 2.1.1.161
   S-Adenosyl-homocysteine + H+ + BET -> S-Adenosyl-L-methionine + Dimethylglycine  (cytosol)
2. S-adenosyl-L-methionine:sarcosine N-methyltransferase, EC 2.1.1.-, 2.1.1.156, 2.1.1.157
   S-Adenosyl-homocysteine + H+ + Dimethylglycine -> S-Adenosyl-L-methionine + Sarcosine  (cytosol)
Subsystem: glycine betaine biosynthesis IV (from glycine)

1. UDP-N-acetyl-D-glucosamine:undecaprenyl-phosphate N-acetyl-D-glucosamine phosphotransferase, EC 2.7.8.33
   UDP-N-acetylglucosamine + Undecaprenylphosphate -> UMP + Undecaprenyl diphospho N-acetyl-glucosamine  (cytosol)
Subsystem: enterobacterial common antigen biosynthesis